Butanoate metabolism in an organism or community that the file does not name
Subsystem of SRR9274711.asm1 (Gibbons-Lab/2021_microbiome_course_data), a genome-scale metabolic model of an organism or community that the file does not name. It holds 13 reactions and 8 genes.
The model file names no subsystems; reactions are grouped by the subsystem or pathway that their identifiers have in BiGG, VMH, KEGG or MetaCyc, so a group may be only a fragment of its pathway.

1. Alcohol dehydrogenase (butanol) NADP depnedent, EC 1.1.1.-, 1.1.1.1, 1.1.1.188, 1.1.1.2, 1.1.1.21
   Butanol + NADP+ => Butanal + H+ + NADPH  (cytosol)
   Genes: k141_39_24
   KEGG R03545; MetaNetX MNXR95729

2. Butanol synthase, EC 1.1.1.-
   Butanal + H+ + NADH <=> 1-Butanol + NAD+  (cytosol)
   Genes: k141_39_24
   Rhea 33199, 33200; KEGG R03544; MetaNetX MNXR95728

3. Butanol synthase (NADPH), EC 1.1.1.-, 1.1.1.1, 1.1.1.188, 1.1.1.2, 1.1.1.21
   Butanal + H+ + NADPH => 1-Butanol + NADP+  (cytosol)
   Genes: k141_20_52 or k141_39_24
   KEGG R03545; MetaNetX MNXR95729

4. 3-HYDROXYBUTYRATE-DEHYDROGENASE-RXN, EC 1.1.1.30
   (R)-3-Hydroxybutanoate + NAD+ <=> Acetoacetate + H+ + NADH  (cytosol)
   Genes: k141_59_144
   Rhea 20521, 20522; KEGG R01361; MetaNetX MNXR96232

5. BNOCA
   Butanoyl-CoA + H+ + NADPH => Butanal + CoA + NADP+  (cytosol)
   Genes: k141_39_24

6. Butyryl-coA reductase (NADH), EC 1.2.1.10, 1.2.1.57, 1.2.1.87
   Butanoyl-CoA + H+ + NADH => Butanal + CoA + NAD+  (cytosol)
   Genes: k141_39_24
   Rhea 22968, 22969; KEGG R01172; MetaNetX MNXR96320

7. R R  butanediol dehydrogenase, EC 1.1.1.4
   R R 2 3 Butanediol + NAD+ <=> R Acetoin + H+ + NADH  (cytosol)
   Genes: k141_59_7
   MetaNetX MNXR96327

8. Butyrate kinase, EC 2.7.2.7
   ATP + Butyrate (n-C4:0) <=> ADP + Butanoyl phosphate  (cytosol)
   MetaNetX MNXR96349

9. Phosphate butyryltransferase, EC 2.3.1.19
   Butanoyl-CoA + Phosphate <=> Butanoyl phosphate + CoA  (cytosol)
   Genes: k141_42_13
   Rhea 20892, 20893; KEGG R01174; MetaNetX MNXR102390

10. 3-Hydroxybutanoyl-CoA:NADP+ oxidoreductase, EC 1.1.1.157, 1.1.1.35
   Acetoacetyl-CoA + H+ + NADPH <=> (S)-3-Hydroxybutanoyl-CoA + NADP+  (cytosol)
   Genes: k141_8_70
   Rhea 16197, 16198; KEGG R01976; MetaNetX MNXR100565

11. HCO3 equilibration reaction, EC 4.2.1.1
   CO2 + H2O <=> H+ + Bicarbonate  (cytosol)
   Genes: k141_14_69 (can also be spontaneous)
   Rhea 10748, 10749; KEGG R00132, R10092; MetaNetX MNXR100482

12. HMGL_2
   Hydroxymethylglutaryl CoA => Acetoacetate + Acetyl-CoA  (cytosol)
   Genes: k141_8_70

13. AAAN
   Acetaldehyde + Acetyl-CoA + H+ + NADH <=> S-acetoin + CoA + NAD+  (cytosol)
   Genes: k141_17_97

Genes: k141_17_97, k141_39_24, k141_59_144, k141_59_7, k141_20_52, k141_8_70, k141_14_69, k141_42_13